One subsystem of bin15_IDBA_re-assembly_contigs.fa_assembly.RAST.mdl (vicru93/Community-scale-metabolic-modelling-in-AD), a genome-scale metabolic model of an organism or community that the file does not name: 35 reactions and 23 genes.
The model file names no subsystems; reactions are grouped by the subsystem or pathway that their identifiers have in BiGG, VMH, KEGG or MetaCyc, so a group may be only a fragment of its pathway.

- (R)-3-Hydroxyoctanoyl-[acyl-carrier protein] <-> H2O + (2E)-Octenoyl-[acp] in the cytosol. (3R)-3-Hydroxybutanoyl-[acyl-carrier-protein] hydro-lyase (EC 4.2.1.59, 4.2.1.61, 2.3.1.85, 4.2.1.58, 2.3.1.86), encoded by bin15_IDBA_re-assembly_contigs.fa_assembly.RAST.CDS.1276_mRNA and bin15_IDBA_re-assembly_contigs.fa_assembly.RAST.CDS.1276. KEGG R04537; MetaNetX MNXR94888.
- NADH + H+ + (2E)-Octenoyl-[acp] -> NAD + Octanoyl-ACP in the cytosol. Octanoyl-[acyl-carrier protein]:malonyl-CoA C-acyltransferase(decarboxylating, oxoacyl- and enoyl-reducing) (EC 1.3.1.9, 2.3.1.86), encoded by bin15_IDBA_re-assembly_contigs.fa_assembly.RAST.CDS.305. KEGG R04958; MetaNetX MNXR109249.
- Octanoyl-ACP + Malonyl-acyl-carrierprotein- -> CO2 + 3-oxodecanoyl-acp + ACP in the cytosol. Octanoyl-[acyl-carrier protein]:malonyl-[acyl-carrier-protein] C-acyltransferase (decarboxylating) (EC 2.3.1.41, 2.3.1.180, 2.3.1.179, 2.3.1.85, 2.3.1.86), encoded by bin15_IDBA_re-assembly_contigs.fa_assembly.RAST.CDS.1275 and bin15_IDBA_re-assembly_contigs.fa_assembly.RAST.CDS.308 and bin15_IDBA_re-assembly_contigs.fa_assembly.RAST.CDS.1275_mRNA and bin15_IDBA_re-assembly_contigs.fa_assembly.RAST.CDS.308_mRNA. KEGG R04960; MetaNetX MNXR109251.
- NADP + (R)-3-Hydroxydecanoyl-[acyl-carrier protein] <-> NADPH + H+ + 3-oxodecanoyl-acp in the cytosol. (3R)-3-Hydroxydecanoyl-[acyl-carrier-protein]:NADP+ oxidoreductase (EC 1.1.1.100, 2.3.1.85, 2.3.1.86), encoded by bin15_IDBA_re-assembly_contigs.fa_assembly.RAST.CDS.307. KEGG R04534; MetaNetX MNXR94941.
- CoA + H+ + hexadecanoyl-acp <-> Palmitoyl-CoA + ACP in the cytosol. [Acyl-carrier-protein] acetyltransferase, encoded by bin15_IDBA_re-assembly_contigs.fa_assembly.RAST.CDS.306_mRNA and bin15_IDBA_re-assembly_contigs.fa_assembly.RAST.CDS.306. KEGG R10700; MetaNetX MNXR114020.
- H+ + Malonyl-CoA + ACP <-> CoA + Malonyl-acyl-carrierprotein- in the cytosol. Malonyl-CoA:[acyl-carrier-protein] S-malonyltransferase (EC 2.3.1.85, 2.3.1.39, 2.3.1.86), encoded by bin15_IDBA_re-assembly_contigs.fa_assembly.RAST.CDS.947_mRNA and bin15_IDBA_re-assembly_contigs.fa_assembly.RAST.CDS.947 and bin15_IDBA_re-assembly_contigs.fa_assembly.RAST.CDS.306 and bin15_IDBA_re-assembly_contigs.fa_assembly.RAST.CDS.303_mRNA and bin15_IDBA_re-assembly_contigs.fa_assembly.RAST.CDS.306_mRNA and bin15_IDBA_re-assembly_contigs.fa_assembly.RAST.CDS.303. Rhea 41795; KEGG R01626; MetaNetX MNXR101421.
- Butyryl-ACP + Malonyl-acyl-carrierprotein- -> CO2 + 3-Oxohexanoyl-[acp] + ACP in the cytosol. butyryl-[acyl-carrier protein]:malonyl-[acyl-carrier-protein] C-acyltransferase (decarboxylating) (EC 2.3.1.41, 2.3.1.180, 2.3.1.179, 2.3.1.85, 2.3.1.86), encoded by bin15_IDBA_re-assembly_contigs.fa_assembly.RAST.CDS.1275 and bin15_IDBA_re-assembly_contigs.fa_assembly.RAST.CDS.308 and bin15_IDBA_re-assembly_contigs.fa_assembly.RAST.CDS.1275_mRNA and bin15_IDBA_re-assembly_contigs.fa_assembly.RAST.CDS.308_mRNA. Rhea 42251; KEGG R04952; MetaNetX MNXR109245.
- NADP + D-3-Hydroxyhexanoyl-[acp] <-> NADPH + 3-Oxohexanoyl-[acp] in the cytosol. (3R)-3-Hydroxyhexanoyl-[acyl-carrier-protein]:NADP+ oxidoreductase (EC 1.1.1.100, 2.3.1.85, 2.3.1.86), encoded by bin15_IDBA_re-assembly_contigs.fa_assembly.RAST.CDS.307. KEGG R04953; MetaNetX MNXR122847, MNXR94952.
- Acetyl-CoA + ACP <-> CoA + Acetyl-ACP in the cytosol. acetyl-CoA:[acyl-carrier-protein] S-acetyltransferase (EC 2.3.1.180, 2.3.1.38, 2.3.1.179, 2.3.1.85, 2.3.1.86), encoded by bin15_IDBA_re-assembly_contigs.fa_assembly.RAST.CDS.303_mRNA and bin15_IDBA_re-assembly_contigs.fa_assembly.RAST.CDS.947 and bin15_IDBA_re-assembly_contigs.fa_assembly.RAST.CDS.947_mRNA and bin15_IDBA_re-assembly_contigs.fa_assembly.RAST.CDS.303. KEGG R01624; MetaNetX MNXR95376.
- Malonyl-acyl-carrierprotein- + Acetyl-ACP -> CO2 + Acetoacetyl-ACP + ACP in the cytosol. Acyl-[acyl-carrier-protein]:malonyl-[acyl-carrier-protein] C-acyltransferase (decarboxylating) (EC 2.3.1.41, 2.3.1.180, 2.3.1.179, 2.3.1.85, 2.3.1.86), encoded by bin15_IDBA_re-assembly_contigs.fa_assembly.RAST.CDS.1275 and bin15_IDBA_re-assembly_contigs.fa_assembly.RAST.CDS.308 and bin15_IDBA_re-assembly_contigs.fa_assembly.RAST.CDS.1275_mRNA and bin15_IDBA_re-assembly_contigs.fa_assembly.RAST.CDS.308_mRNA. KEGG R04355; MetaNetX MNXR100912.
- NADP + (R)-3-Hydroxybutanoyl-[acyl-carrier protein] <-> NADPH + Acetoacetyl-ACP in the cytosol. (3R)-3-Hydroxybutanoyl-[acyl-carrier protein]:NADP+ oxidoreductase (EC 1.1.1.100, 2.3.1.85, 2.3.1.86), encoded by bin15_IDBA_re-assembly_contigs.fa_assembly.RAST.CDS.307. KEGG R04533; MetaNetX MNXR94951.
- H+ + Hexanoyl-ACP + Malonyl-acyl-carrierprotein- -> CO2 + 3-oxooctanoyl-acp + ACP in the cytosol. hexanoyl-[acyl-carrier protein]:malonyl-[acyl-carrier-protein] C-acyltransferase (decarboxylating) (EC 2.3.1.41, 2.3.1.180, 2.3.1.179, 2.3.1.85, 2.3.1.86), encoded by bin15_IDBA_re-assembly_contigs.fa_assembly.RAST.CDS.1275 and bin15_IDBA_re-assembly_contigs.fa_assembly.RAST.CDS.308 and bin15_IDBA_re-assembly_contigs.fa_assembly.RAST.CDS.1275_mRNA and bin15_IDBA_re-assembly_contigs.fa_assembly.RAST.CDS.308_mRNA. KEGG R04957; MetaNetX MNXR109248.
- NADP + (R)-3-Hydroxyoctanoyl-[acyl-carrier protein] <-> NADPH + H+ + 3-oxooctanoyl-acp in the cytosol. (3R)-3-Hydroxyoctanoyl-[acyl-carrier-protein]:NADP+ oxidoreductase (EC 1.1.1.100, 2.3.1.85, 2.3.1.86), encoded by bin15_IDBA_re-assembly_contigs.fa_assembly.RAST.CDS.307. KEGG R04536; MetaNetX MNXR94953.
- Decanoyl-ACP + Malonyl-acyl-carrierprotein- -> CO2 + 3-oxododecanoyl-acp + ACP in the cytosol. Decanoyl-[acyl-carrier protein]:malonyl-[acyl-carrier-protein] C-acyltransferase (decarboxylating) (EC 2.3.1.41, 2.3.1.180, 2.3.1.179, 2.3.1.85, 2.3.1.86), encoded by bin15_IDBA_re-assembly_contigs.fa_assembly.RAST.CDS.1275 and bin15_IDBA_re-assembly_contigs.fa_assembly.RAST.CDS.308 and bin15_IDBA_re-assembly_contigs.fa_assembly.RAST.CDS.1275_mRNA and bin15_IDBA_re-assembly_contigs.fa_assembly.RAST.CDS.308_mRNA. KEGG R04963; MetaNetX MNXR109254.
- NADP + D-3-Hydroxydodecanoyl-[acp] <-> NADPH + 3-oxododecanoyl-acp in the cytosol. (3R)-3-Hydroxydodecanoyl-[acyl-carrier-protein]:NADP+ oxidoreductase (EC 1.1.1.100, 2.3.1.85, 2.3.1.86), encoded by bin15_IDBA_re-assembly_contigs.fa_assembly.RAST.CDS.307. KEGG R04964; MetaNetX MNXR122850, MNXR94942.
- Dodecanoyl-ACP + Malonyl-acyl-carrierprotein- -> CO2 + 3-oxotetradecanoyl-acp + ACP in the cytosol. dodecanoyl-[acyl-carrier-protein]:malonyl-[acyl-carrier-protein] C-acyltransferase (decarboxylating) (EC 2.3.1.41, 2.3.1.180, 2.3.1.179, 2.3.1.85, 2.3.1.86), encoded by bin15_IDBA_re-assembly_contigs.fa_assembly.RAST.CDS.1275 and bin15_IDBA_re-assembly_contigs.fa_assembly.RAST.CDS.308 and bin15_IDBA_re-assembly_contigs.fa_assembly.RAST.CDS.1275_mRNA and bin15_IDBA_re-assembly_contigs.fa_assembly.RAST.CDS.308_mRNA. KEGG R04726; MetaNetX MNXR109082.
- NADP + HMA <-> NADPH + 3-oxotetradecanoyl-acp in the cytosol. (3R)-3-Hydroxytetradecanoyl-[acyl-carrier-protein]:NADP+ oxidoreductase (EC 1.1.1.100, 2.3.1.85, 2.3.1.86), encoded by bin15_IDBA_re-assembly_contigs.fa_assembly.RAST.CDS.307. KEGG R04566; MetaNetX MNXR94944.
- Myristoyl-ACP + Malonyl-acyl-carrierprotein- -> CO2 + 3-oxohexadecanoyl-acp + ACP in the cytosol. Tetradecanoyl-[acyl-carrier protein]:malonyl-[acyl-carrier-protein] C-acyltransferase (decarboxylating) (EC 2.3.1.41, 2.3.1.180, 2.3.1.179, 2.3.1.85, 2.3.1.86), encoded by bin15_IDBA_re-assembly_contigs.fa_assembly.RAST.CDS.1275 and bin15_IDBA_re-assembly_contigs.fa_assembly.RAST.CDS.308 and bin15_IDBA_re-assembly_contigs.fa_assembly.RAST.CDS.1275_mRNA and bin15_IDBA_re-assembly_contigs.fa_assembly.RAST.CDS.308_mRNA. KEGG R04968; MetaNetX MNXR109257.
- NADP + R-3-hydroxypalmitoyl-acyl-carrierprotein- <-> NADPH + 3-oxohexadecanoyl-acp in the cytosol. (3R)-3-Hydroxypalmitoyl-[acyl-carrier-protein]:NADP+ oxidoreductase (EC 1.1.1.100, 2.3.1.85, 2.3.1.86), encoded by bin15_IDBA_re-assembly_contigs.fa_assembly.RAST.CDS.307. KEGG R04543; MetaNetX MNXR94946.
- 2 NADPH + 2 H+ + Malonyl-acyl-carrierprotein- + Palmitoyl-ACP -> H2O + 2 NADP + CO2 + ACP + Octadecanoyl-ACP in the cytosol. fatty-acyl-ACP synthase (n-C18:0ACP), mitochondrial, no gene assigned. MetaNetX MNXR136019.
- ATP + H2CO3 + Holo-[carboxylase] -> ADP + Phosphate + H+ + Carboxybiotin-carboxyl-carrier protein in the cytosol. biotin-carboxyl-carrier-protein:carbon-dioxide ligase (ADP-forming) (EC 6.3.4.14), encoded by bin15_IDBA_re-assembly_contigs.fa_assembly.RAST.CDS.1244. Rhea 13504; KEGG R04385; MetaNetX MNXR96330.
- (R)-3-Hydroxybutanoyl-[acyl-carrier protein] <-> H2O + But-2-enoyl-[acyl-carrier protein] in the cytosol. (3R)-3-Hydroxybutanoyl-[acyl-carrier-protein] hydro-lyase (EC 4.2.1.58), encoded by bin15_IDBA_re-assembly_contigs.fa_assembly.RAST.CDS.1276_mRNA and bin15_IDBA_re-assembly_contigs.fa_assembly.RAST.CDS.1276. KEGG R04428; MetaNetX MNXR94886.
- NADH + 2 H+ + But-2-enoyl-[acyl-carrier protein] -> NAD + Butyryl-ACP in the cytosol. Butyryl-[acyl-carrier protein]:malonyl-CoA C-acyltransferase(decarboxylating, oxoacyl- and enoyl-reducing) (EC 1.3.1.9, 2.3.1.86), encoded by bin15_IDBA_re-assembly_contigs.fa_assembly.RAST.CDS.305. KEGG R04429; MetaNetX MNXR108883.
- HMA <-> H2O + (2E)-Tetradecenoyl-[acp] in the cytosol. (3R)-3-Hydroxypalmitoyl-[acyl-carrier-protein] hydro-lyase (EC 2.3.1.85, 4.2.1.59, 4.2.1.61, 2.3.1.86), encoded by bin15_IDBA_re-assembly_contigs.fa_assembly.RAST.CDS.1276_mRNA and bin15_IDBA_re-assembly_contigs.fa_assembly.RAST.CDS.1276. KEGG R04568; MetaNetX MNXR94879.
- NADH + 2 H+ + (2E)-Tetradecenoyl-[acp] -> NAD + Myristoyl-ACP in the cytosol. Tetradecanoyl-[acyl-carrier protein]:malonyl-CoA C-acyltransferase(decarboxylating, oxoacyl- and enoyl-reducing) (EC 1.3.1.9, 2.3.1.86), encoded by bin15_IDBA_re-assembly_contigs.fa_assembly.RAST.CDS.305. KEGG R04966; MetaNetX MNXR109255.
- D-3-Hydroxyhexanoyl-[acp] <-> H2O + (2E)-Hexenoyl-[acp] in the cytosol. (3R)-3-Hydroxybutanoyl-[acyl-carrier-protein] hydro-lyase (EC 2.3.1.85, 4.2.1.58, 4.2.1.59, 2.3.1.86), encoded by bin15_IDBA_re-assembly_contigs.fa_assembly.RAST.CDS.1276_mRNA and bin15_IDBA_re-assembly_contigs.fa_assembly.RAST.CDS.1276. KEGG R04954; MetaNetX MNXR122848, MNXR94887.
- NADH + H+ + (2E)-Hexenoyl-[acp] -> NAD + Hexanoyl-ACP in the cytosol. Hexanoyl-[acyl-carrier protein]:malonyl-CoA C-acyltransferase(decarboxylating, oxoacyl- and enoyl-reducing) (EC 1.3.1.9, 2.3.1.86), encoded by bin15_IDBA_re-assembly_contigs.fa_assembly.RAST.CDS.305. KEGG R04955; MetaNetX MNXR109246.
- ATP + CoA + Palmitate -> PPi + AMP + H+ + Palmitoyl-CoA in the cytosol. Palmitate:CoA ligase (AMP-forming) (EC 6.2.1.3), encoded by bin15_IDBA_re-assembly_contigs.fa_assembly.RAST.CDS.1129_mRNA and bin15_IDBA_re-assembly_contigs.fa_assembly.RAST.CDS.1343 and bin15_IDBA_re-assembly_contigs.fa_assembly.RAST.CDS.949 and bin15_IDBA_re-assembly_contigs.fa_assembly.RAST.CDS.1129 and bin15_IDBA_re-assembly_contigs.fa_assembly.RAST.CDS.810_mRNA and bin15_IDBA_re-assembly_contigs.fa_assembly.RAST.CDS.1343_mRNA and bin15_IDBA_re-assembly_contigs.fa_assembly.RAST.CDS.949_mRNA and bin15_IDBA_re-assembly_contigs.fa_assembly.RAST.CDS.810. Rhea 30754; KEGG R01280; MetaNetX MNXR99153.
- D-3-Hydroxydodecanoyl-[acp] <-> H2O + (2E)-Dodecenoyl-[acp] in the cytosol. (3R)-3-Hydroxybutanoyl-[acyl-carrier-protein] hydro-lyase (EC 4.2.1.60, 4.2.1.59, 4.2.1.61, 2.3.1.85, 4.2.1.58, 2.3.1.86), encoded by bin15_IDBA_re-assembly_contigs.fa_assembly.RAST.CDS.1276_mRNA and bin15_IDBA_re-assembly_contigs.fa_assembly.RAST.CDS.1276. KEGG R04965; MetaNetX MNXR122851, MNXR94877.
- NADH + 2 H+ + (2E)-Dodecenoyl-[acp] -> NAD + Dodecanoyl-ACP in the cytosol. Dodecanoyl-[acyl-carrier protein]:malonyl-CoA C-acyltransferase(decarboxylating, oxoacyl- and enoyl-reducing) (EC 1.3.1.9, 2.3.1.86), encoded by bin15_IDBA_re-assembly_contigs.fa_assembly.RAST.CDS.305. KEGG R04724; MetaNetX MNXR109080.
- R-3-hydroxypalmitoyl-acyl-carrierprotein- <-> H2O + (2E)-Hexadecenoyl-[acp] in the cytosol. (3R)-3-Hydroxypalmitoyl-[acyl-carrier-protein] hydro-lyase (EC 2.3.1.85, 4.2.1.61, 2.3.1.86), encoded by bin15_IDBA_re-assembly_contigs.fa_assembly.RAST.CDS.1276_mRNA and bin15_IDBA_re-assembly_contigs.fa_assembly.RAST.CDS.1276. KEGG R04544; MetaNetX MNXR94881.
- NADH + H+ + (2E)-Hexadecenoyl-[acp] -> NAD + hexadecanoyl-acp in the cytosol. Hexadecanoyl-[acyl-carrier protein]:malonyl-CoA C-acyltransferase(decarboxylating, oxoacyl- and enoyl-reducing) (EC 1.3.1.9, 2.3.1.86), encoded by bin15_IDBA_re-assembly_contigs.fa_assembly.RAST.CDS.305. KEGG R04969; MetaNetX MNXR109258.
- (R)-3-Hydroxydecanoyl-[acyl-carrier protein] <-> H2O + H+ + (2E)-Decenoyl-[acp] in the cytosol. (3R)-3-Hydroxybutanoyl-[acyl-carrier-protein] hydro-lyase (EC 4.2.1.60, 4.2.1.61, 2.3.1.85, 4.2.1.58, 2.3.1.86), encoded by bin15_IDBA_re-assembly_contigs.fa_assembly.RAST.CDS.1276_mRNA and bin15_IDBA_re-assembly_contigs.fa_assembly.RAST.CDS.1276. KEGG R04535; MetaNetX MNXR94876.
- NADH + 2 H+ + (2E)-Decenoyl-[acp] -> NAD + Decanoyl-ACP in the cytosol. Decanoyl-[acyl-carrier protein]:malonyl-CoA C-acyltransferase(decarboxylating, oxoacyl- and enoyl-reducing) (EC 1.3.1.9, 2.3.1.86), encoded by bin15_IDBA_re-assembly_contigs.fa_assembly.RAST.CDS.305. KEGG R04961; MetaNetX MNXR109252.
- ATP + Acetyl-CoA + H2CO3 -> ADP + Phosphate + H+ + Malonyl-CoA in the cytosol. Acetyl-CoA:carbon-dioxide ligase (ADP-forming) (EC 6.4.1.2), no gene assigned. Rhea 11311, 11309; KEGG R00742; MetaNetX MNXR95219.

Subsystem: Fatty acid biosynthesis